One subsystem of SRR9219911.asm1 (Gibbons-Lab/2021_microbiome_course_data), a genome-scale metabolic model of an organism or community that the file does not name: 195 reactions and 192 genes (part 2 of 2).
The model file names no subsystems; reactions are grouped by the subsystem or pathway that their identifiers have in BiGG, VMH, KEGG or MetaCyc, so a group may be only a fragment of its pathway.

- 4-Amino-5-hydroxymethyl-2-methylpyrimidine [extracellular space] + ATP [cytosol] + H2O [cytosol] -> 4-Amino-5-hydroxymethyl-2-methylpyrimidine [cytosol] + ADP [cytosol] + H+ [cytosol] + Phosphate [cytosol]. Hydroxymethl pyrimidine phosphate ABC transport, encoded by k141_35_34 or (k141_35_33 and k141_35_34).
- H+ [extracellular space] + Hydroquinone [extracellular space] <-> H+ [cytosol] + Hydroquinone [cytosol]. Hydroquinone transport inout via proton symport, no gene assigned.
- Indole 3 acetaldehyde [cytosol] <-> Indole 3 acetaldehyde [extracellular space]. Indoleacetaldehyde transport  extracellular, no gene assigned.
- ATP [cytosol] + H2O [cytosol] + L-Isoleucine [extracellular space] -> ADP [cytosol] + H+ [cytosol] + L-Isoleucine [cytosol] + Phosphate [cytosol]. L-isoleucine transport via ABC system, encoded by k141_0_5 or k141_0_6 or k141_28_48 or k141_28_49 or (k141_16_209 and k141_24_190).
- H+ [extracellular space] + L-Isoleucine [extracellular space] -> H+ [cytosol] + L-Isoleucine [cytosol]. L isoleucine reversible transport via proton symport, encoded by k141_24_24.
- ATP [cytosol] + H2O [cytosol] + Myo-Inositol [extracellular space] -> ADP [cytosol] + H+ [cytosol] + Myo-Inositol [cytosol] + Phosphate [cytosol]. Inositol transport in via ABC transport, encoded by k141_1_50.
- ATP [cytosol] + H2O [cytosol] + Potassium [extracellular space] -> ADP [cytosol] + H+ [cytosol] + Potassium [cytosol] + Phosphate [cytosol]. Potassium ABC transporter (EC 3.6.3.10, 3.6.3.12), encoded by k141_17_373.
- Potassium [extracellular space] <-> Potassium [cytosol]. Potassium transport via uniport (facilitated diffusion), encoded by k141_32_9 or k141_35_210.
- ATP [cytosol] + H2O [cytosol] + Lactose [extracellular space] -> ADP [cytosol] + H+ [cytosol] + Lactose [cytosol] + Phosphate [cytosol]. Lactose transport via ABC system (import), encoded by k141_32_14 or k141_35_109 or (k141_15_117 and k141_15_120).
- ATP [cytosol] + H2O [cytosol] + L-Leucine [extracellular space] -> ADP [cytosol] + H+ [cytosol] + L-Leucine [cytosol] + Phosphate [cytosol]. L-leucine transport via ABC system, encoded by k141_0_5 or k141_0_6 or k141_28_48 or k141_28_49 or (k141_16_209 and k141_24_190).
- L-Leucine [periplasm] + Sodium [periplasm] <-> L-Leucine [cytosol] + Sodium [cytosol]. L-leucine transport in via sodium symport, no gene assigned.
- H+ [extracellular space] + L-Leucine [extracellular space] -> H+ [cytosol] + L-Leucine [cytosol]. L leucine reversible transport via proton symport, encoded by k141_1_59 or k141_24_24.
- H+ [extracellular space] + Lipoate [extracellular space] -> H+ [cytosol] + Lipoate [cytosol]. Lipoate transport via proton symport, encoded by k141_33_30.
- ATP [cytosol] + H2O [cytosol] + Laminaribiose [extracellular space] -> ADP [cytosol] + H+ [cytosol] + Laminaribiose [cytosol] + Phosphate [cytosol]. Laminoribiose transport via ABC-transporter, encoded by k141_0_4 or (k141_21_157 and k141_21_263).
- ATP [cytosol] + H2O [cytosol] + Lysine-glutamine-glycine tripeptide [extracellular space] -> ADP [cytosol] + H+ [cytosol] + Lysine-glutamine-glycine tripeptide [cytosol] + Phosphate [cytosol]. Tripeptide transport, encoded by k141_16_98.
- ATP [cytosol] + H2O [cytosol] + Maltoheptaose [extracellular space] -> ADP [cytosol] + H+ [cytosol] + Maltoheptaose [cytosol] + Phosphate [cytosol]. MALTHPabc, encoded by k141_1_50 and k141_21_143.
- ATP [cytosol] + H2O [cytosol] + Maltohexaose [extracellular space] -> ADP [cytosol] + H+ [cytosol] + Maltohexaose [cytosol] + Phosphate [cytosol]. Maltohexaose transport via ABC system, encoded by k141_1_50 and k141_21_262 and k141_21_263.
- ATP [cytosol] + H2O [cytosol] + Maltotriose [extracellular space] -> ADP [cytosol] + H+ [cytosol] + Maltotriose [cytosol] + Phosphate [cytosol]. Maltotriose transport via ABC system (EC 3.6.3), encoded by k141_21_157 or (k141_21_157 and k141_21_263) or (k141_1_50 and k141_21_262 and k141_21_263).
- ATP [cytosol] + H2O [cytosol] + Maltose [extracellular space] -> ADP [cytosol] + H+ [cytosol] + Maltose [cytosol] + Phosphate [cytosol]. Maltose transport via ABC system (EC 3.6.3.19), encoded by k141_1_50 or k141_21_157 or k141_32_14 or (k141_1_50 and k141_21_143) or (k141_21_157 and k141_21_263) or (k141_21_262 and k141_21_263) or (k141_21_263 and k141_35_110) or (k141_35_109 and k141_35_110) or (k141_21_262 and k141_21_263 and k141_21_264) or (k141_1_50 and k141_35_109 and k141_35_110 and k141_35_111).
- Maltose [extracellular space] + Phosphoenolpyruvate [cytosol] -> Maltose 6'-phosphate [cytosol] + Pyruvate [cytosol]. Maltose transport via PEP:Pyr PTS, encoded by (k141_16_229 and k141_16_230) or (k141_24_180 and k141_35_203) or (k141_16_229 and k141_16_230 and k141_17_375 and k141_24_180).
- 2 H+ [extracellular space] + L-Lactate [cytosol] + L-Malate [extracellular space] + Sodium [cytosol] -> 2 H+ [cytosol] + L-Lactate [extracellular space] + L-Malate [cytosol] + Sodium [extracellular space]. Malate HNa lactate antiporter, encoded by k141_16_159 or k141_16_74.
- H+ [extracellular space] + L-Malate [extracellular space] -> H+ [cytosol] + L-Malate [cytosol]. L malate reversible transport via proton symport, encoded by k141_21_132.
- L-Malate [extracellular space] + Sodium [extracellular space] -> L-Malate [cytosol] + Sodium [cytosol]. Namalate symporter, encoded by k141_21_132.
- D-Mannose [extracellular space] + Phosphoenolpyruvate [cytosol] -> D-Mannose 6-phosphate [cytosol] + Pyruvate [cytosol]. D-mannose transport via PEP:Pyr PTS, encoded by k141_16_236 or (k141_15_92 and k141_18_4) or (k141_15_90 and k141_18_3 and k141_18_4) or (k141_16_215 and k141_16_229 and k141_16_230) or (k141_16_229 and k141_16_230 and k141_24_185) or (k141_16_229 and k141_16_230 and k141_24_186) or (k141_16_229 and k141_16_230 and k141_24_187) or (k141_18_3 and k141_18_4 and k141_24_185) or (k141_18_62 and k141_18_64 and k141_20_42) or (k141_20_40 and k141_20_41 and k141_20_42) or (k141_16_215 and k141_16_229 and k141_16_230 and k141_17_375).
- ATP [cytosol] + H2O [cytosol] + Melibiose [extracellular space] -> ADP [cytosol] + H+ [cytosol] + Melibiose [cytosol] + Phosphate [cytosol]. Melibiose transport via ABC system (import), encoded by k141_21_157 and k141_21_263.
- ATP [cytosol] + H2O [cytosol] + D-Methionine [extracellular space] -> ADP [cytosol] + H+ [cytosol] + D-Methionine [cytosol] + Phosphate [cytosol]. D-methionine transport via ABC system, encoded by (k141_35_25 and k141_35_26) or (k141_21_46 and k141_24_21 and k141_28_49) or (k141_35_24 and k141_35_25 and k141_35_26) or (k141_35_24 and k141_35_26 and k141_35_260) or (k141_35_259 and k141_35_260 and k141_35_261).
- ATP [cytosol] + H2O [cytosol] + L-Methionine Sulfoxide [extracellular space] -> ADP [cytosol] + H+ [cytosol] + L-Methionine Sulfoxide [cytosol] + Phosphate [cytosol]. L-Methionine S-oxide transport via ABC system, encoded by (k141_35_24 and k141_35_260) or (k141_35_259 and k141_35_260).
- ATP [cytosol] + H2O [cytosol] + L-methionine-R-sulfoxide [extracellular space] -> ADP [cytosol] + H+ [cytosol] + L-methionine-R-sulfoxide [cytosol] + Phosphate [cytosol]. L-Methionine R-oxide transport via ABC system, encoded by (k141_35_24 and k141_35_260) or (k141_35_259 and k141_35_260).
- ATP [cytosol] + H2O [cytosol] + L methionine R oxide [extracellular space] -> ADP [cytosol] + H+ [cytosol] + L methionine R oxide [cytosol] + Phosphate [cytosol]. L methionine R oxide transport via ABC system, encoded by (k141_21_46 and k141_24_21 and k141_28_49) or (k141_35_259 and k141_35_260 and k141_35_261).
- ATP [cytosol] + H2O [cytosol] + L Methionine S oxide [extracellular space] -> ADP [cytosol] + H+ [cytosol] + L Methionine S oxide [cytosol] + Phosphate [cytosol]. L methionine S oxide transport via ABC system, encoded by (k141_21_46 and k141_24_21 and k141_28_49) or (k141_35_259 and k141_35_260 and k141_35_261).
- ATP [cytosol] + H2O [cytosol] + L-Methionine [extracellular space] -> ADP [cytosol] + H+ [cytosol] + L-Methionine [cytosol] + Phosphate [cytosol]. L-methionine transport via ABC system, encoded by k141_0_5 or k141_0_6 or k141_28_48 or k141_28_49 or k141_35_260 or (k141_15_38 and k141_35_260) or (k141_35_24 and k141_35_260) or (k141_35_25 and k141_35_26) or (k141_35_259 and k141_35_260) or (k141_21_46 and k141_24_21 and k141_28_49) or (k141_35_24 and k141_35_25 and k141_35_26) or (k141_35_24 and k141_35_26 and k141_35_260) or (k141_35_259 and k141_35_26 and k141_35_260) or (k141_35_259 and k141_35_260 and k141_35_261).
- D-Mannitol [extracellular space] + Phosphoenolpyruvate [cytosol] -> D-Mannitol 1-phosphate [cytosol] + Pyruvate [cytosol]. Mannitol transport via PEP:Pyr PTS, encoded by (k141_16_81 and k141_16_82) or (k141_16_229 and k141_16_230 and k141_16_81) or (k141_16_229 and k141_16_230 and k141_16_81 and k141_16_82).
- ATP [cytosol] + H2O [cytosol] + Methanesulfonate [extracellular space] -> ADP [cytosol] + H+ [cytosol] + Methanesulfonate [cytosol] + Phosphate [cytosol]. Methanesulfonate transport via ABC system, encoded by k141_25_16.
- Potassium [periplasm] + Sodium [periplasm] -> Potassium [cytosol] + Sodium [cytosol]. Potassium/sodium symport system (periplasm), encoded by k141_16_26 and k141_32_9.
- 2 H+ [extracellular space] + Sodium [cytosol] -> 2 H+ [cytosol] + Sodium [extracellular space]. Sodium proton antiporter (H:NA is 2), encoded by k141_16_159 and k141_16_27.
- H+ [extracellular space] + Nitrite [extracellular space] -> H+ [cytosol] + Nitrite [cytosol]. Nitrite transport in via proton symport, reversible, encoded by k141_18_87 or k141_21_303.
- H+ [extracellular space] + Nitrate [extracellular space] -> H+ [cytosol] + Nitrate [cytosol]. Nitrate transport in via proton symport, encoded by k141_21_303.
- H+ [extracellular space] + L-Phenylalanine [extracellular space] -> H+ [cytosol] + L-Phenylalanine [cytosol]. L phenylalanine reversible transport via proton symport, encoded by k141_21_33.
- ATP [cytosol] + H2O [cytosol] + Phosphate [extracellular space] -> ADP [cytosol] + H+ [cytosol] + 2 Phosphate [cytosol]. Phosphate transport via ABC system (EC 3.6.3.27), encoded by k141_17_149 or k141_17_150 or k141_17_151 or k141_17_153 or (k141_17_151 and k141_17_153) or (k141_17_150 and k141_17_151 and k141_17_153) or (k141_17_149 and k141_17_150 and k141_17_151 and k141_17_152) or (k141_17_149 and k141_17_150 and k141_17_151 and k141_17_153) or (k141_17_150 and k141_17_151 and k141_17_152 and k141_17_153 and k141_17_200).
- Propanoyl phosphate [extracellular space] <-> Propanoyl phosphate [cytosol]. Propanoyl phosphate transport (transport mechanism unknown - evidence from biolog data), no gene assigned.
- ATP [cytosol] + H2O [cytosol] + Diphosphate [extracellular space] -> ADP [cytosol] + H+ [cytosol] + Phosphate [cytosol] + Diphosphate [cytosol]. Diphosphate transport in via ABC system, encoded by k141_17_150 and k141_17_151 and k141_17_152 and k141_17_153 and k141_17_200.
- H+ [extracellular space] + Diphosphate [extracellular space] -> H+ [cytosol] + Diphosphate [cytosol]. Diphosphate transporter,, encoded by k141_35_207.
- ATP [cytosol] + H2O [cytosol] + Proline-histidine-glutamine tripeptide [extracellular space] -> ADP [cytosol] + H+ [cytosol] + Phosphate [cytosol] + Proline-histidine-glutamine tripeptide [cytosol]. Tripeptide Opp3 transport, encoded by k141_18_60 and k141_28_63 and k141_28_64 and k141_28_65 and k141_28_66.
- ATP [cytosol] + H2O [cytosol] + L-Proline [extracellular space] -> ADP [cytosol] + H+ [cytosol] + Phosphate [cytosol] + L-Proline [cytosol]. L-proline transport via ABC system, encoded by k141_0_5 or k141_0_6 or k141_28_48 or k141_28_49 or (k141_16_195 and k141_16_196) or (k141_28_21 and k141_28_24) or (k141_28_22 and k141_33_45) or (k141_35_354 and k141_35_355).
- H+ [extracellular space] + O-Phospho-L-serine [extracellular space] -> H+ [cytosol] + O-Phospho-L-serine [cytosol]. O Phospho L serine transport in via proton symport, no gene assigned.
- ATP [cytosol] + H2O [cytosol] + Putrescine [extracellular space] -> ADP [cytosol] + H+ [cytosol] + Phosphate [cytosol] + Putrescine [cytosol]. Putrescine transport via ABC system (EC 3.6.3.31), encoded by k141_17_417 or k141_21_144 or k141_35_365 or (k141_21_142 and k141_35_365) or (k141_35_363 and k141_35_365) or (k141_35_362 and k141_35_363 and k141_35_364 and k141_35_365).
- Agmatine [periplasm] + Putrescine [cytosol] <-> Agmatine [cytosol] + Putrescine [periplasm]. Agmatine/putrescine antiporter (periplasm), encoded by k141_21_33.
- H+ [extracellular space] + Riboflavin C17H20N4O6 [extracellular space] -> H+ [cytosol] + Riboflavin C17H20N4O6 [cytosol]. Riboflavin transport in via proton symport, encoded by k141_17_354 or (k141_17_354 and k141_24_27 and k141_24_28 and k141_24_29).
- L-Rhamnose [extracellular space] <-> L-Rhamnose [cytosol]. L-Rhamnose transport (transport mechanism unknown - evidence from biolog data), no gene assigned.
- ATP [cytosol] + H2O [cytosol] + L-Rhamnose [extracellular space] -> ADP [cytosol] + H+ [cytosol] + Phosphate [cytosol] + L-Rhamnose [cytosol]. L-rhamnose transport (ATP-dependent), encoded by k141_15_117 and k141_15_119 and k141_28_64 and k141_28_66.
- Phosphoenolpyruvate [cytosol] + Salicin [extracellular space] -> Pyruvate [cytosol] + Salicin 6-phosphate [cytosol]. Salicin transport via PEP:Pyr PTS, encoded by (k141_16_229 and k141_16_230) or (k141_16_230 and k141_35_203) or (k141_16_229 and k141_16_230 and k141_35_318).
- ATP [cytosol] + H2O [cytosol] + Serine-glutamine-glycine tripeptide [extracellular space] -> ADP [cytosol] + H+ [cytosol] + Phosphate [cytosol] + Serine-glutamine-glycine tripeptide [cytosol]. Tripeptide transport, encoded by k141_16_98 or (k141_18_60 and k141_28_63 and k141_28_64 and k141_28_65 and k141_28_66).
- ATP [cytosol] + H2O [cytosol] + L-Serine [periplasm] -> ADP [cytosol] + H+ [cytosol] + Phosphate [cytosol] + L-Serine [cytosol]. L-serine transport via ABC system (periplasm), encoded by k141_16_209 and k141_17_409.
- H+ [extracellular space] + L-Serine [extracellular space] -> H+ [cytosol] + L-Serine [cytosol]. L serine reversible transport via proton symport, encoded by k141_21_33.
- ATP [cytosol] + H2O [cytosol] + Iron bound extracellular staphyloferrin B [extracellular space] -> ADP [cytosol] + Fe2+ [cytosol] + H+ [cytosol] + Phosphate [cytosol] + Staphyloferrin B [cytosol]. Siderophore Mediated Iron Acquisition: Staphyloferrin A transport via ABC, encoded by k141_24_71 and k141_24_72 and k141_24_73 and k141_24_74.
- Staphyloferrin B [cytosol] -> Staphyloferrin B [extracellular space]. STFRNBt, encoded by k141_35_14.
- ATP [cytosol] + H2O [cytosol] + Iron bound extracellular staphyloferrin A [extracellular space] -> ADP [cytosol] + Fe2+ [cytosol] + H+ [cytosol] + Phosphate [cytosol] + Staphyloferrin A [cytosol]. Siderophore Mediated Iron Acquisition: Staphyloferrin B transport via ABC, encoded by k141_17_431 and k141_24_71 and k141_24_72 and k141_24_73.
- ATP [cytosol] + H2O [cytosol] + Staphyloferrin A [cytosol] -> ADP [cytosol] + H+ [cytosol] + Phosphate [cytosol] + Staphyloferrin A [extracellular space]. Siderophore Mediated Iron Acquisition: Staphyloferrin A export, encoded by k141_24_71 and k141_24_72 and k141_24_73 and k141_24_74.
- H+ [extracellular space] + Sulfate [extracellular space] -> H+ [cytosol] + Sulfate [cytosol]. Sulfate transport in via proton symport, encoded by k141_18_27 or k141_28_75.
- ATP [cytosol] + H2O [cytosol] + Spermidine [extracellular space] -> ADP [cytosol] + H+ [cytosol] + Phosphate [cytosol] + Spermidine [cytosol]. Spermidine transport via ABC system (EC 3.6.3.31), encoded by k141_35_363 or k141_35_365 or (k141_21_142 and k141_35_365) or (k141_35_363 and k141_35_365) or (k141_35_362 and k141_35_363 and k141_35_364 and k141_35_365).
- ATP [cytosol] + H2O [cytosol] + Sucrose [periplasm] -> ADP [cytosol] + H+ [cytosol] + Phosphate [cytosol] + Sucrose [cytosol]. Sucrose ABC transporter (periplasm), encoded by k141_1_50 and k141_21_263 and k141_35_99.
- Phosphoenolpyruvate [cytosol] + Sucrose [extracellular space] -> Pyruvate [cytosol] + Sucrose 6-phosphate [cytosol]. Sucrose transport via PEP:Pyr PTS, encoded by k141_17_298 or (k141_16_229 and k141_16_230) or (k141_16_229 and k141_16_230 and k141_35_200) or (k141_16_229 and k141_16_230 and k141_35_90).
- ATP [cytosol] + H2O [cytosol] + Sulfate [extracellular space] -> ADP [cytosol] + H+ [cytosol] + Phosphate [cytosol] + Sulfate [cytosol]. Sulfate transport via ABC system (EC 3.6.3.25), encoded by k141_16_136 or k141_17_417 or k141_21_177 or k141_25_16 or k141_28_75 or (k141_17_150 and k141_21_144) or (k141_17_417 and k141_17_418) or (k141_17_418 and k141_21_177).
- Sulfur [extracellular space] <-> Sulfur [cytosol]. Sulfur diffusion, spontaneous (no gene).
- ATP [cytosol] + H2O [cytosol] + Taurine [extracellular space] -> ADP [cytosol] + H+ [cytosol] + Phosphate [cytosol] + Taurine [cytosol]. Taurine transport via ABC system (EC 3.6.3.36), encoded by k141_25_16.
- ATP [cytosol] + H2O [cytosol] + Thiamin [extracellular space] -> ADP [cytosol] + H+ [cytosol] + Phosphate [cytosol] + Thiamin [cytosol]. Thiamine transport via ABC system, encoded by k141_35_34 or (k141_35_33 and k141_35_34).
- ATP [cytosol] + H2O [cytosol] + Trehalose [extracellular space] -> ADP [cytosol] + H+ [cytosol] + Phosphate [cytosol] + Trehalose [cytosol]. Trehalose  transport via ABC system, encoded by k141_21_157 or (k141_1_50 and k141_21_143).
- Phosphoenolpyruvate [cytosol] + Trehalose [extracellular space] -> Pyruvate [cytosol] + Alpha,alpha'-Trehalose 6-phosphate [cytosol]. Trehalose transport via PEP:Pyr PTS (EC 2.7.1.69), encoded by k141_24_180 or (k141_16_2 and k141_16_229 and k141_16_230) or (k141_16_229 and k141_16_230 and k141_35_90).
- H+ [extracellular space] + L-Tryptophan [extracellular space] -> H+ [cytosol] + L-Tryptophan [cytosol]. L tryptophan reversible transport via proton symport, encoded by k141_21_33.
- ATP [cytosol] + H2O [cytosol] + Thiosulfate [extracellular space] -> ADP [cytosol] + H+ [cytosol] + Phosphate [cytosol] + Thiosulfate [cytosol]. Thiosulfate transport via ABC system (EC 3.6.3.25), encoded by k141_17_417 or k141_21_177 or k141_25_16 or (k141_17_417 and k141_17_418) or (k141_17_418 and k141_21_177).
- H+ [extracellular space] + L-Tyrosine [extracellular space] -> H+ [cytosol] + L-Tyrosine [cytosol]. L tyrosine reversible transport via proton symport, encoded by k141_21_33.
- H+ [extracellular space] + Urate [extracellular space] -> H+ [cytosol] + Urate [cytosol]. Urate permease, encoded by k141_35_134.
- H+ [extracellular space] + Uracil [extracellular space] -> H+ [cytosol] + Uracil [cytosol]. Uracil transport in via proton symport, encoded by k141_17_185 or k141_18_23 or k141_35_134.
- ATP [cytosol] + H2O [cytosol] + L-Valine [extracellular space] -> ADP [cytosol] + H+ [cytosol] + Phosphate [cytosol] + L-Valine [cytosol]. L-valine transport via ABC system, encoded by k141_0_5 or k141_0_6 or k141_28_48 or k141_28_49 or (k141_16_209 and k141_24_190).
- H+ [extracellular space] + L-Valine [extracellular space] -> H+ [cytosol] + L-Valine [cytosol]. L valine reversible transport via proton symport, encoded by k141_1_59 or k141_24_24.
- H+ [extracellular space] + Xanthine [extracellular space] -> H+ [cytosol] + Xanthine [cytosol]. Xanthine transport in via proton symport, encoded by k141_35_134 or k141_35_296.
- ATP [cytosol] + H2O [cytosol] + Xylotriose [extracellular space] -> ADP [cytosol] + H+ [cytosol] + Phosphate [cytosol] + Xylotriose [cytosol]. Xylotriose ABC transport, no gene assigned.
- ATP [cytosol] + H2O [cytosol] + Xylan (4 backbone units, 1 glcur side chain) [extracellular space] -> ADP [cytosol] + H+ [cytosol] + Phosphate [cytosol] + Xylan (4 backbone units, 1 glcur side chain) [cytosol]. Oligo-xylan ABC transport, encoded by k141_15_119 and k141_15_120 and k141_28_65 and k141_28_66.
- ATP [cytosol] + H2O [cytosol] + Xylobiose [extracellular space] -> ADP [cytosol] + H+ [cytosol] + Phosphate [cytosol] + Xylobiose [cytosol]. Xylobiose ABC transport, no gene assigned.
- ATP [cytosol] + H2O [cytosol] + D-Xylose [extracellular space] -> ADP [cytosol] + H+ [cytosol] + Phosphate [cytosol] + D-Xylose [cytosol]. D-xylose transport via ABC system, encoded by k141_24_81 or (k141_15_119 and k141_15_120 and k141_28_65 and k141_28_66).
- H+ [extracellular space] + D-Xylose [extracellular space] -> H+ [cytosol] + D-Xylose [cytosol]. D-xylose transport in via proton symport, encoded by k141_35_110.
- ATP [cytosol] + H2O [cytosol] + Zinc [extracellular space] -> ADP [cytosol] + H+ [cytosol] + Phosphate [cytosol] + Zinc [cytosol]. Zinc transport via ABC system (EC 3.6.3.5), encoded by k141_17_416 or k141_24_155 or k141_35_22 or (k141_24_154 and k141_24_155) or (k141_15_30 and k141_24_154 and k141_24_155) or (k141_24_154 and k141_24_155 and k141_24_156).
- Folate [extracellular space] -> Folate [cytosol]. Facilitated diffusion, encoded by k141_24_27 and k141_24_28 and k141_24_29.
- R Acetoin [extracellular space] + ATP [cytosol] + H2O [cytosol] -> R Acetoin [cytosol] + ADP [cytosol] + H+ [cytosol] + Phosphate [cytosol]. Acetoin transport via ABC system, encoded by k141_3_3 or (k141_16_88 and k141_17_228 and k141_18_11).
- R Acetoin [cytosol] + ATP [cytosol] + H2O [cytosol] -> R Acetoin [extracellular space] + ADP [cytosol] + H+ [cytosol] + Phosphate [cytosol]. Acetoin efflux  via ABC system, encoded by k141_16_88 and k141_17_228 and k141_18_11.
- ATP [cytosol] + Choline [extracellular space] + H2O [cytosol] -> ADP [cytosol] + Choline [cytosol] + H+ [cytosol] + Phosphate [cytosol]. Choline transport via ABC system, encoded by (k141_16_195 and k141_16_196) or (k141_16_196 and k141_28_24) or (k141_28_21 and k141_28_24) or (k141_28_21 and k141_28_22 and k141_28_23 and k141_28_24).
- ATP [cytosol] + Choline [cytosol] + H2O [cytosol] -> ADP [cytosol] + Choline [extracellular space] + H+ [cytosol] + Phosphate [cytosol]. T00114b, encoded by k141_28_21 and k141_28_24.
- ATP [cytosol] + Copper [extracellular space] + H2O [cytosol] -> ADP [cytosol] + Copper [cytosol] + H+ [cytosol] + Phosphate [cytosol]. Copper transport via ABC system (EC 3.6.3.4), encoded by k141_16_29.
- ATP [cytosol] + Copper [cytosol] + H2O [cytosol] -> ADP [cytosol] + Copper [extracellular space] + H+ [cytosol] + Phosphate [cytosol]. Copper export via ATPase (EC 3.6.3.4), encoded by k141_16_29 or k141_28_31 or (k141_16_29 and k141_28_31).
- ATP [cytosol] + H2O [cytosol] + Molybdate [extracellular space] -> ADP [cytosol] + H+ [cytosol] + Molybdate [cytosol] + Phosphate [cytosol]. Molybdate transport via ABC system (EC 3.6.3.29), encoded by k141_17_417 or k141_17_418 or k141_17_76 or k141_21_177 or (k141_17_417 and k141_17_418) or (k141_17_418 and k141_21_177) or (k141_17_417 and k141_17_418 and k141_17_419).
- ATP [cytosol] + H2O [cytosol] + Molybdate [cytosol] -> ADP [cytosol] + H+ [cytosol] + Molybdate [extracellular space] + Phosphate [cytosol]. T06232b (EC 3.6.3.29), encoded by k141_17_418.
- ATP [cytosol] + H2O [cytosol] + D-Ribose [extracellular space] -> ADP [cytosol] + H+ [cytosol] + Phosphate [cytosol] + D-Ribose [cytosol]. D-ribose transport via ABC system (EC 3.6.3.17), encoded by k141_21_250 or k141_24_81 or k141_32_14 or (k141_1_50 and k141_21_143) or (k141_24_81 and k141_26_15) or (k141_24_81 and k141_24_87 and k141_26_15) or (k141_1_50 and k141_35_109 and k141_35_110 and k141_35_111).
- ATP [cytosol] + H2O [cytosol] + D-Ribose [cytosol] -> ADP [cytosol] + H+ [cytosol] + Phosphate [cytosol] + D-Ribose [extracellular space]. D ribose transport out via ABC system, encoded by k141_26_15 or k141_26_16 or (k141_24_81 and k141_24_87 and k141_26_15).

Subsystem: Transport